Path2Models BMID000000140996: Caprolactam degradation
Organism: Yarrowia lipolytica (strain CLIB 122 / E 150)
2 reactions and 2 genes.
The model assigns no subsystems; reactions are grouped by the KEGG pathway of their KEGG reaction, so a group may be only a fragment of its pathway. Arrows are two-way because the pipeline did not curate directions.

- H(+) + NADH(2-) + 3-oxoadipyl-CoA(5-) ⇌ 3-hydroxyadipyl-CoA + NAD(+) in the intracellular. (S)-3-hydroxyacyl-CoA:NAD+ oxidoreductase (EC 1.1.1.157, 1.1.1.35), encoded by YALI0C08811g.
- H2O + 2,3-didehydroadipoyl-CoA ⇌ 3-hydroxyadipyl-CoA in the intracellular. (3S)-3-hydroxyacyl-CoA hydro-lyase (EC 4.2.1.17), encoded by YALI0B10406g.

Genes: YALI0C08811g, YALI0B10406g